One subsystem of I49 (AGStecher/OMM12-Resource), a genome-scale metabolic model of Limosilactobacillus reuteri: 18 reactions and 5 genes.

1. ATP phosphohydrolase (protein-secreting), EC 7.1.2.2, 3.6.3.14
   H2O + ATP => Phosphate + H+ + ADP  (cytosol)
   Genes: (QQR15128_1 and QQR15130_1) or QQR14170_1

2. Adenosine 5'-monophosphate phosphohydrolase, EC 3.1.3.5
   H2O + AMP => Phosphate + Adenosine  (cytosol)
   Genes: QQR15034_1

3. Cytidine-5'-monophosphate phosphohydrolase, EC 3.1.3.5
   H2O + CMP => Phosphate + Cytidine  (cytosol)
   Genes: QQR15034_1

4. UTP:ammonia ligase(ADP-forming), EC 6.3.4.2
   ATP + NH3 + UTP => Phosphate + 2 H+ + ADP + CTP  (cytosol)
   Genes: QQR15375_1

5. UTP:L-glutamine amido-ligase (ADP-forming), EC 6.3.4.2
   H2O + ATP + L-Glutamine + UTP => Phosphate + 2 H+ + ADP + L-Glutamate + CTP  (cytosol)
   Genes: QQR15375_1

6. Uridine 5'-monophosphate phosphohydrolase, EC 3.1.3.5
   H2O + UMP => Phosphate + Uridine  (cytosol)
   Genes: QQR15034_1

7. Inosine 5'-monophosphate phosphohydrolase, EC 3.1.3.5
   H2O + IMP => Phosphate + Inosine  (cytosol)
   Genes: QQR15034_1

8. Guanosine 5'-monophosphate phosphohydrolase, EC 3.1.3.5
   H2O + GMP => Phosphate + Guanosine  (cytosol)
   Genes: QQR15034_1

9. Thymidylate 5'-phosphohydrolase, EC 3.1.3.5
   H2O + dTMP => Phosphate + Thymidine  (cytosol)
   Genes: QQR15034_1

10. 2'-Deoxycytidine 5'-monophosphate phosphohydrolase, EC 3.1.3.5
   H2O + dCMP => Phosphate + Deoxycytidine  (cytosol)
   Genes: QQR15034_1

11. 2'-Deoxyguanosine 5'-monophosphate phosphohydrolase, EC 3.1.3.5
   H2O + dGMP => Phosphate + Deoxyguanosine  (cytosol)
   Genes: QQR15034_1

12. 2'-Deoxyadenosine 5'-monophosphate phosphohydrolase, EC 3.1.3.5
   H2O + dAMP => Phosphate + Deoxyadenosine  (cytosol)
   Genes: QQR15034_1

13. 2'-Deoxyuridine 5'-monophosphate phosphohydrolase, EC 3.1.3.5
   H2O + dUMP => Phosphate + Deoxyuridine  (cytosol)
   Genes: QQR15034_1

14. Nicotinamide ribonucleotide phosphohydrolase, EC 3.1.3.5
   H2O + Nicotinamide ribonucleotide => Phosphate + N-Ribosylnicotinamide  (cytosol)
   Genes: QQR15034_1

15. Xanthosine 5'-phosphate phosphohydrolase, EC 3.1.3.5
   H2O + XMP => Phosphate + Xanthosine  (cytosol)
   Genes: QQR15034_1

16. Nicotinate D-ribonucleotide phosphohydrolase, EC 3.1.3.5
   H2O + Nicotinate ribonucleotide => Phosphate + Nicotinate D-ribonucleoside  (cytosol)
   Genes: QQR15034_1

17. 5'-ribonucleotide phosphohydrolase, EC 3.1.3.5
   H2O + 5'-Ribonucleotide => Phosphate + H+ + Ribonucleoside  (cytosol)
   Genes: QQR15034_1

18. 5'-nucleotidase (dIMP), EC 3.1.3.5
   H2O + dIMP => Phosphate + Deoxyinosine  (cytosol)
   Genes: QQR15034_1

Genes: QQR15128_1, QQR15130_1, QQR14170_1, QQR15034_1, QQR15375_1

Subsystem: UTP and CTP dephosphorylation I